One subsystem of SRR9205623.asm1 (Gibbons-Lab/2021_microbiome_course_data), a genome-scale metabolic model of an organism or community that the file does not name: 4 reactions and 2 genes.
The model file names no subsystems; reactions are grouped by the subsystem or pathway that their identifiers have in BiGG, VMH, KEGG or MetaCyc, so a group may be only a fragment of its pathway.

- H2O + Xylan (4 backbone units, 1 glcur side chain) ⇌ D-Glucuronate + Xylotetraose in the cytosol. Alpha-glucuronidase, de-branching xylan, no gene assigned. MetaNetX MNXR100232.
- 3 H2O + Xylotetraose ⇌ 4 D-Xylose in the cytosol. Exo-xylosidase, encoded by k141_52_68 or k141_56_212. MetaNetX MNXR105258.
- 2 H2O + Xylotriose ⇌ 3 D-Xylose in the cytosol. Exo-xylosidase, encoded by k141_52_68 or k141_56_212. MetaNetX MNXR105259.
- H2O + Xylobiose ⇌ 2 D-Xylose in the cytosol. Exo-xylosidase, encoded by k141_52_68 or k141_56_212. MetaNetX MNXR105260.

Subsystem: Xylan Metabolism